De Novo Triacylglycerol Biosynthesis TG(20:0/20:1(11Z)/22:4(7Z,10Z,13Z,16Z)) (SMP0019126, PW020001)

Organism: Homo sapiens
Category: Metabolic

Summary:
A triglyceride (TG, triacylglycerol, TAG, or triacylglyceride) is an ester derived from glycerol and three fatty acids. Triglycerides are the main constituents of body fat in humans and other animals, as well as vegetable fat. They are also present in the blood to enable the bidirectional transference of adipose fat and blood glucose from the liver, and are a major component of human skin oils. (Wikipedia) De novo biosynthesis of triglycerides is also known as the phosphatidic acid pathway, and it is mainly associated with the liver and adipose tissue. All membrane-localized enzymes are coloured dark green in the image. First, dihydroxyacetone phosphate (or glycerone phosphate) from glycolysis is used by the cytosolic enzyme glycerol-3-phosphate dehydrogenase [NAD(+)] to synthesize sn-glycerol 3-phosphate. Second, the mitochondrial outer membrane enzyme glycerol-3-phosphate acyltransferase esterifies an acyl-group to the sn-1 position of sn-glycerol 3-phosphate to form 1-acyl-sn-glycerol 3-phosphate (lysophosphatidic acid or LPA). The next three steps are localized to the endoplasmic reticulum membrane. The enzyme 1-acyl-sn-glycerol-3-phosphate acyltransferase converts LPA into phosphatidic acid (1,2-diacyl-sn-glycerol 3-phosphate) by esterifying an acyl-group to the sn-2 position of the glycerol backbone. Next, magnesium-dependent phosphatidate phosphatase catalyzes the conversion of phosphatidic acid into diacylglycerol. Last, the enzyme diacylglycerol O-acyltransferase synthesizes triacylglycerol from diacylglycerol and a fatty acyl-CoA.

Reactions and transport:
1. NADH + Dihydroxyacetone phosphate + Hydrogen Ion => NAD + Glycerol 3-phosphate; enzyme: Glycerol-3-phosphate dehydrogenase [NAD(+)], cytoplasmic (GPD1)
2. Eicosanoyl-CoA + Glycerol 3-phosphate => Coenzyme A + LPA(20:0/0:0); enzyme: Glycerol-3-phosphate acyltransferase 1, mitochondrial (GPAM)
3. LPA(20:0/0:0) + Gondoyl-CoA => Coenzyme A + PA(20:0/20:1(11Z)); enzyme: 1-acyl-sn-glycerol-3-phosphate acyltransferase alpha (AGPAT1)
4. PA(20:0/20:1(11Z)) + Water => DG(20:0/20:1(11Z)/0:0) + Phosphate; enzyme: Phosphatidate phosphatase LPIN1 (LPIN1)
5. DG(20:0/20:1(11Z)/0:0) + Adrenoyl-CoA => Coenzyme A + TG(20:0/20:1(11Z)/22:4(7Z,10Z,13Z,16Z)); enzyme: Diacylglycerol O-acyltransferase 1 (DGAT1)

Linked pathways:
Glycolysis via Dihydroxyacetone phosphate

Proteins:
Glycerol-3-phosphate acyltransferase 1, mitochondrial (GPAM, Q9HCL2); Glycerol-3-phosphate dehydrogenase [NAD(+)], cytoplasmic (GPD1, P21695); 1-acyl-sn-glycerol-3-phosphate acyltransferase alpha (AGPAT1, Q99943); Diacylglycerol O-acyltransferase 1 (DGAT1, O75907); Phosphatidate phosphatase LPIN1 (LPIN1, Q14693)

Metabolites:
Adrenoyl-CoA; Coenzyme A; DG(20:0/20:1(11Z)/0:0); Dihydroxyacetone phosphate; Eicosanoyl-CoA; Glycerol 3-phosphate; Gondoyl-CoA; Hydrogen Ion; LPA(20:0/0:0); NAD; NADH; PA(20:0/20:1(11Z)); Phosphate; TG(20:0/20:1(11Z)/22:4(7Z,10Z,13Z,16Z)); Water

References:
PMID 18238778, PMID 21873652, PMID 16214399, PMID 8944226, PMID 24549054, PMID 7772607, PMID 14702039, PMID 17974005